A KEGG organism pathway
Organism: Shewanella sp. MR-7 (Prokaryotes > Bacteria > other Gammaproteobacteria > Shewanella)
Genes are placed on KEGG's reference pathway by orthology. The organism may not use every step.
Only part of this genome's gene assignments is listed here.

## Reactions
- di-trans,poly-cis-Undecaprenyl diphosphate => di-trans,poly-cis-Undecaprenyl phosphate. di-trans,poly-cis-Undecaprenyl diphosphate + H2O <=> di-trans,poly-cis-Undecaprenyl phosphate + Orthophosphate (R05627, EC 3.6.1.27). Catalysed by undecaprenyl-diphosphatase: Shewmr7_2982; undecaprenyl-diphosphatase: Shewmr7_0409.
- UDP-N-acetyl-D-glucosamine + di-trans,poly-cis-Undecaprenyl phosphate => N-Acetyl-alpha-D-glucosaminyl-diphospho-ditrans,octacis-undecaprenol. UDP-N-acetyl-D-glucosamine + di-trans,poly-cis-Undecaprenyl phosphate <=> N-Acetyl-alpha-D-glucosaminyl-diphospho-ditrans,octacis-undecaprenol + UMP (R12859, EC 2.7.8.33). Catalysed by UDP-GlcNAc:undecaprenyl-phosphate/decaprenyl-phosphate GlcNAc-1-phosphate transferase: Shewmr7_1396, Shewmr7_1397.

Name of this pathway: Teichoic acid biosynthesis - Shewanella sp. MR-7
KEGG pathway shm00552
Class: Metabolism > Glycan biosynthesis and metabolism
